long chain fatty acid ester synthesis (engineered) in Akkermansia muciniphila
Subsystem of YL44 (AGStecher/OMM12-Resource), a genome-scale metabolic model of Akkermansia muciniphila. It holds 34 reactions and 2 genes.

- H+ + Pyruvate + TPP => CO2 + 2-Hydroxyethyl-ThPP in the cytosol. pyruvate:thiamin diphosphate acetaldehydetransferase (decarboxylating) (EC 2.2.1.6, 4.1.3.18), encoded by QQR33044_1 and QQR33724_1.
- ATP + CoA + Butyrate => PPi + H+ + AMP + Butyryl-CoA in the cytosol. Butanoate:CoA ligase (AMP-forming) (EC 6.2.1.3), no gene assigned.
- ATP + CoA + Palmitate => PPi + H+ + AMP + Palmitoyl-CoA in the cytosol. Palmitate:CoA ligase (AMP-forming) (EC 6.2.1.3), no gene assigned.
- ATP + CoA + fa1 => PPi + AMP + fa1coa in the cytosol. FACOAL140(ISO) (EC 6.2.1.3), no gene assigned.
- ATP + CoA + fa4 => PPi + AMP + fa4coa in the cytosol. FACOAL150(anteiso) (EC 6.2.1.3), no gene assigned.
- ATP + CoA + fa3 => PPi + AMP + fa3coa in the cytosol. FACOAL150(ISO) (EC 6.2.1.3), no gene assigned.
- ATP + CoA + fa6 => PPi + AMP + fa6coa in the cytosol. FACOAL160(ISO) (EC 6.2.1.3), no gene assigned.
- ATP + CoA + fa12 => PPi + AMP + fa12coa in the cytosol. FACOAL170(anteiso) (EC 6.2.1.3), no gene assigned.
- ATP + CoA + fa11 => PPi + AMP + fa11coa in the cytosol. FACOAL170(ISO) (EC 6.2.1.3), no gene assigned.
- ATP + CoA + Myristic acid => PPi + H+ + AMP + Myristoyl-CoA in the cytosol. acyl-coenzyme A ligase (EC 6.2.1.3), no gene assigned.
- ATP [cytosol] + CoA [cytosol] + H+ [extracellular space] + Decanoate [extracellular space] => PPi [cytosol] + 2 H+ [cytosol] + AMP [cytosol] + Decanoyl-CoA [cytosol]. fatty-acid-CoA ligase (decanoate transport via vectoral Co-A coupling) (EC 6.2.1.3), no gene assigned.
- ATP [cytosol] + CoA [cytosol] + H+ [extracellular space] + ddca [extracellular space] => PPi [cytosol] + 2 H+ [cytosol] + AMP [cytosol] + Lauroyl-CoA [cytosol]. fatty-acid-CoA ligase (dodecanoate transport via vectoral Co-A coupling) (EC 6.2.1.3), no gene assigned.
- ATP [cytosol] + CoA [cytosol] + H+ [extracellular space] + Myristic acid [extracellular space] => PPi [cytosol] + 2 H+ [cytosol] + AMP [cytosol] + Myristoyl-CoA [cytosol]. fatty-acid-CoA ligase (tetradecanoate transport via vectoral Co-A coupling) (EC 6.2.1.3), no gene assigned.
- ATP [cytosol] + CoA [cytosol] + H+ [extracellular space] + tetradecenoate [extracellular space] => PPi [cytosol] + H+ [cytosol] + AMP [cytosol] + Tetradecenoyl-CoA [cytosol]. fatty-acid-CoA ligase (tetradecenoate transport via vectoral Co-A coupling) (EC 6.2.1.3), no gene assigned.
- ATP [cytosol] + CoA [cytosol] + H+ [extracellular space] + Palmitate [extracellular space] => PPi [cytosol] + 2 H+ [cytosol] + AMP [cytosol] + Palmitoyl-CoA [cytosol]. fatty-acid-CoA ligase (hexadecanoate transport via vectoral Co-A coupling) (EC 6.2.1.3), no gene assigned.
- ATP [cytosol] + CoA [cytosol] + H+ [extracellular space] + hexadecenoate [extracellular space] => PPi [cytosol] + H+ [cytosol] + AMP [cytosol] + Hexadecenoyl-CoA [cytosol]. fatty-acid-CoA ligase (hexadecenoate transport via vectoral Co-A coupling) (EC 6.2.1.3), no gene assigned.
- ATP [cytosol] + CoA [cytosol] + H+ [extracellular space] + ocdca [extracellular space] => PPi [cytosol] + 2 H+ [cytosol] + AMP [cytosol] + strcoa [cytosol]. fatty-acid-CoA ligase (octadecanoate transport via vectoral Co-A coupling) (EC 6.2.1.3), no gene assigned.
- ATP [cytosol] + CoA [cytosol] + H+ [extracellular space] + octadecenoate [extracellular space] => PPi [cytosol] + H+ [cytosol] + AMP [cytosol] + Octadecenoyl-CoA [cytosol]. fatty-acid-CoA ligase (octadecenoate transport via vectoral Co-A coupling) (EC 6.2.1.3), no gene assigned.
- ATP [cytosol] + CoA [cytosol] + H+ [extracellular space] + Hexanoate [extracellular space] => PPi [cytosol] + 2 H+ [cytosol] + AMP [cytosol] + Hexanoyl-CoA [cytosol]. fatty-acid-CoA ligase (hexanoate transport via vectoral Co-A coupling) (EC 6.2.1.3), no gene assigned.
- ATP [cytosol] + CoA [cytosol] + H+ [extracellular space] + octanoate [extracellular space] => PPi [cytosol] + 2 H+ [cytosol] + AMP [cytosol] + Octanoyl-CoA [cytosol]. fatty-acid-CoA ligase (octanoate transport via vectoral Co-A coupling) (EC 6.2.1.3), no gene assigned.
- ATP + CoA + octanoate => PPi + H+ + AMP + Octanoyl-CoA in the cytosol. octanoyl-CoA ligase (EC 6.2.1.3), no gene assigned.
- ATP + CoA + octadecynoate => PPi + AMP + Octadecynoyl-CoA in the cytosol. fatty-acid--CoA ligase (octadecynoate) (EC 6.2.1.3), no gene assigned.
- ATP + CoA + ocdca => PPi + H+ + AMP + strcoa in the cytosol. acyl-coenzyme A ligase (EC 6.2.1.3), no gene assigned.
- ATP + CoA + ddca => PPi + H+ + AMP + Lauroyl-CoA in the cytosol. acyl-coenzyme A ligase (EC 6.2.1.3), no gene assigned.
- ATP + CoA + Decanoate => PPi + H+ + AMP + Decanoyl-CoA in the cytosol. fatty-acid--CoA ligase (decanoate), peroxisomal (EC 6.2.1.3), no gene assigned.
- ATP + CoA + Fatty acid (Iso-C16:1) <=> PPi + H+ + AMP + Iso-C16:1 CoA in the cytosol. fatty-acid--CoA ligase (Iso-C16:1) (EC 6.2.1.3), no gene assigned.
- ATP + CoA + Fatty acid (Anteiso-C17:1) <=> PPi + H+ + AMP + Anteiso-C17:1 CoA in the cytosol. fatty-acid--CoA ligase (anteiso-C17:1) (EC 6.2.1.3), no gene assigned.
- ATP + CoA + Fatty acid (Iso-C17:1) <=> PPi + H+ + AMP + Iso-C17:1 CoA in the cytosol. fatty-acid--CoA ligase (Iso-C17:1) (EC 6.2.1.3), no gene assigned.
- ATP + CoA + fa1 => PPi + AMP + Iso-C14:0 CoA in the cytosol. fatty-acid--CoA ligase (Iso-C14:0) (EC 6.2.1.3), no gene assigned.
- ATP + CoA + fa4 => PPi + AMP + Anteiso-C15:0 CoA in the cytosol. fatty-acid--CoA ligase (anteiso-C15:0) (EC 6.2.1.3), no gene assigned.
- ATP + CoA + fa3 => PPi + AMP + Iso-C15:0 CoA in the cytosol. fatty-acid--CoA ligase (Iso-C15:0) (EC 6.2.1.3), no gene assigned.
- ATP + CoA + fa6 => PPi + AMP + Iso-C16:0 CoA in the cytosol. fatty-acid--CoA ligase (Iso-C16:0) (EC 6.2.1.3), no gene assigned.
- ATP + CoA + fa11 => PPi + AMP + Iso-C17:0 CoA in the cytosol. fatty-acid--CoA ligase (Iso-C17:0) (EC 6.2.1.3), no gene assigned.
- ATP + CoA + Oleate => PPi + H+ + AMP + cis-octadec-9-enoyl-coa in the cytosol. acyl coa transferase (c18:1(c9)) (EC 6.2.1.3), no gene assigned.